One subsystem of AGORA2 Enterococcus faecalis ATCC 6055, a genome-scale metabolic model of Enterococcus faecalis ATCC 6055, version 2.01: 18 reactions and 28 genes.

1. ATP:erythritol 4-phosphotransferase
   ATP + Erythritol <-> ADP + D-Erythritol 4-phosphate  (cytosol)
   Genes: WOU_RS13115 or WP_002357138.1

2. Fructose-2, 6-Bisphosphate 2-Phosphatase, EC 3.1.3.46
   beta-D-fructofuranose 2,6-bisphosphate(4-) + H2O -> D-Fructose 6-phosphate + phosphate  (cytosol)
   Genes: WOU_RS04435
   KEGG R02731; MetaNetX MNXR99466

3. ADP:D-fructose-6-phosphate 1-phosphotransferase
   ADP + D-Fructose 6-phosphate <-> AMP + D-Fructose 1,6-bisphosphate + H+  (cytosol)
   Genes: WOU_RS17910 or WP_002355101.1 or WP_010828842.1

4. ITP:D-fructose-6-phosphate 1-phosphotransferase
   D-Fructose 6-phosphate + ITP(3-) <-> D-Fructose 1,6-bisphosphate + H+ + IDP(3-)  (cytosol)
   Genes: WOU_RS07290

5. mannitol-1-phosphate 5-dehydrogenase, EC 1.1.1.17
   D-Mannitol 1-phosphate + NAD+ <-> D-Fructose 6-phosphate + H+ + NADH  (cytosol)
   Genes: (WOU_RS06420 or WP_002355280.1) or (WOU_RS06420 or WP_002355280.1)
   MetaNetX MNXR83262

6. Mannose-6-Phosphate Isomerase, EC 5.3.1.8
   D-Mannose 6-phosphate <-> D-Fructose 6-phosphate  (cytosol)
   Genes: WOU_RS15410 or WP_002356580.1
   KEGG R01819; MetaNetX MNXR101382

7. sorbitol-6-phosphate dehydrogenase, EC 1.1.1.140
   NAD+ + D-Sorbitol 6-phosphate <-> D-Fructose 6-phosphate + H+ + NADH  (cytosol)
   Genes: (WOU_RS04045 or WP_002355987.1) or (WOU_RS04045 or WP_002355987.1)
   MetaNetX MNXR84172

8. UTP:D-Fructose-6-Phosphate 1-Phosphotransferase
   D-Fructose 6-phosphate + UTP -> D-Fructose 1,6-bisphosphate + H+ + UDP  (cytosol)
   Genes: WOU_RS07290
   MetaNetX MNXR105312

9. Fucokinase, EC 2.7.1.52
   ATP + L-fucose -> ADP + L-Fucose 1-phosphate + H+  (cytosol)
   Genes: WOU_RS07050 or WOU_RS07185 or WP_010713883.1 or WP_002355534.1
   MetaNetX MNXR99595

10. Hexokinase (D-Mannose:ATP), EC 2.7.1.1, 2.7.1.7
   ATP + D-Mannose -> ADP + H+ + D-Mannose 6-phosphate  (cytosol)
   Rhea 11031; KEGG R01326; MetaNetX MNXR95795

11. Phosphomannomutase, EC 5.4.2.8
   D-Mannose 1-phosphate <-> D-Mannose 6-phosphate  (cytosol)
   Genes: WOU_RS14665
   Rhea 11143; KEGG R01818; MetaNetX MNXR101729

12. salicylaldehyde:NAD+ oxidoreductase
   H2O + NAD+ + Salicylaldehyde <-> 2 H+ + NADH + Salicylic acid, o-Hydroxybenzoic acid  (cytosol)
   Genes: WP_010823592.1 or WOU_RS09975

13. xylose isomerase, EC 5.3.1.5
   D-glucose <-> D-Fructose  (cytosol)
   Genes: WP_002357685.1 or WOU_RS11150
   MetaNetX MNXR93649

14. Hexokinase (D-Fructose:ATP), EC 2.7.1.1, 2.7.1.4
   ATP + D-Fructose -> ADP + D-Fructose 6-phosphate + H+  (cytosol)
   Genes: WP_002390906.1 or WOU_RS09955
   KEGG R00867; MetaNetX MNXR100614

15. Ketohexokinase, EC 2.7.1.3
   ATP + D-Fructose -> ADP + D-Fructose 1-phosphate + H+  (cytosol)
   Genes: WOU_RS04785
   Rhea 18148; KEGG R00866; MetaNetX MNXR100936

16. D-Fructose 1-Phosphate D-Glyceraldehyde-3-Phosphate-Lyase, EC 4.1.2.13
   D-Fructose 1-phosphate <-> Dihydroxyacetone phosphate + D-Glyceraldehyde  (cytosol)
   Genes: WOU_RS09920
   Rhea 30854; KEGG R02568; MetaNetX MNXR99460

17. Triokinase, EC 2.7.1.28
   ATP + D-Glyceraldehyde -> ADP + Glyceraldehyde 3-phosphate + H+  (cytosol)
   Genes: WP_010828948.1 or WOU_RS15665
   KEGG R01059; MetaNetX MNXR104940

18. UTP:D-Tagatose 6-phosphate 1-phosphotransferase
   D-Tagatose 6-phosphate + UTP <-> H+ + D-Tagatose 1,6-biphosphate + UDP  (cytosol)
   Genes: WOU_RS07290

Subsystem: Fructose and mannose metabolism